AGORA 1.03 Clostridium sp. SS2/1: Biotin metabolism
Organism: Clostridium sp. SS2/1
4 reactions and 7 genes.

reaction | equation | compartment | EC | gene rule | PMID
AMAOTr: adenosylmethionine-8-amino-7-oxononanoate transaminase | 8-Amino-7-oxononanoate + S-Adenosyl-L-methionine <-> S-Adenosyl-4-methylthio-2-oxobutanoate + 7,8-Diaminononanoate | cytosol | 2.6.1.62 | 411484.7.peg.2077 | -
BACCLi: biotin-[acetyl-CoA-carboxylase] ligase, irreversible | Biotinyl-5-AMP + Diphosphate -> ATP + Biotin + H+ | cytosol | - | 411484.7.peg.2449 | -
BTNCLi: biotin-carboxyl-carrier-protein:carbon-dioxide ligase (ADP-forming) | Holocarboxylase (biotin covalent bound to Lys residue of apoC) + ATP + Bicarbonate -> ADP + Carboxybiotin-carboxyl-carrier protein + H+ + phosphate | cytosol | - | (411484.7.peg.1449 and 411484.7.peg.1450 and 411484.7.peg.2449) or (411484.7.peg.2128 and 411484.7.peg.2130 and 411484.7.peg.2449) | -
BTS4: Biotin synthase | S-Adenosyl-L-methionine + Dethiobiotin + Sulfur -> Biotin + 5-Deoxyadenosine + H+ + L-methionine | cytosol | 2.8.1.6 | 411484.7.peg.781 | -